Membrane Lipid Metabolism in Streptococcus salivarius JIM8777
Subsystem of Streptococcus salivarius JIM8777 (Bhagyasri20/ScRNA_seq), a genome-scale metabolic model of Streptococcus salivarius JIM8777. It holds 3 reactions and 3 genes.
The model file names no subsystems; reactions are grouped by the subsystem or pathway that their identifiers have in BiGG, VMH, KEGG or MetaCyc, so a group may be only a fragment of its pathway.

- Acetyl-CoA + Acyl carrier protein <-> Acetyl-ACP + CoA in the cytosol. Acetyl Coenzyme A Acp Transacylase (EC 2.3.1.-, 2.3.1.179, 2.3.1.180), encoded by g.26457.CDS.776 and g.26457.CDS.215.
- Acetyl-ACP + H+ + Malonyl-[acyl-carrier protein] -> Acyl carrier protein + Acetoacetyl-ACP + CO2 in the cytosol. Beta-ketoacyl-ACP synthase (EC 2.3.1.-, 2.3.1.179, 2.3.1.180), encoded by g.26457.CDS.776 and g.26457.CDS.215.
- Acyl carrier protein + Malonyl-CoA <-> CoA + Malonyl-[acyl-carrier protein] in the cytosol. Malonyl Coenzyme A-Acp Transacylase (EC 2.3.1.-, 2.3.1.0, 2.3.1.39), encoded by g.26457.CDS.673.

Genes: g.26457.CDS.776, g.26457.CDS.215, g.26457.CDS.673